1544416.3 (emmamglass/ProbioticsAndWomensHealth), a genome-scale metabolic model of Corynebacterium oculi: subsystems with one or two reactions
The model file names no subsystems; reactions are grouped by the subsystem or pathway that their identifiers have in BiGG, VMH, KEGG or MetaCyc, so a group may be only a fragment of its pathway.
Gene identifiers with a prefix, such as chn:A605_04550, appear to be sequence matches in KEGG and can belong to other species.

Geraniol degradation
1. 3-hydroxy-5-methylhex-4-enoyl-CoA hydro-lyase, EC 4.2.1.-, 4.2.1.17
   (2E)-5-Methylhexa-2,4-dienoyl-CoA + H2O <-> 3-Hydroxy-5-methylhex-4-enoyl-CoA  (cytosol)
   Genes: chn:A605_04550 or csan:E3227_00370

unsaturated, even numbered fatty acid beta-oxidation
1. Atech2, EC 4.2.1.119, 4.2.1.17, 4.2.1.55
   3-Hydroxybutanoyl-CoA <-> H2O + Crotonyl-CoA  (cytosol)
   Genes: chn:A605_04550 or dex:HWD60_13890 or csan:E3227_00370

superpathway of seleno-compound metabolism
1. O3-Acetyl-L-serine acetate-lyase (adding hydrogen sulfide), EC 2.5.1.47
   Selenide + O-Acetyl-L-serine <-> Selenocysteine + Acetate  (cytosol)
   Genes: cfk:CFRA_09835 or pfla:Pflav_073950

Phenylpropanoid biosynthesis
1. Beta-D-Glucosyl-2-Coumarinate Glucohydrolase, EC 3.2.1.21
   beta-D-Glucosyl-2-coumarinate + H2O <-> beta-D-Glucose + 2-Coumarinate  (cytosol)
   Genes: lxy:O159_27230 or mfol:DXT68_14260

Ether lipid metabolism
1. R07385, EC 3.1.4.4
   Plasmenylethanolamine + H2O <-> Aminoethanol + 2-Acyl-1-(1-alkenyl)-sn-glycero-3-phosphate + H+  (cytosol)
   Genes: azl:AZL_d02250

methanol oxidation to carbon dioxide
1. S-(Hydroxymethyl)Mycothiol:Nad+ Oxidoreductase, EC 1.1.1.306
   (1S,2R,3R,4S,5S,6R)-2,3,4,5,6-pentahydroxycyclohexyl 2-{[N-acetyl-S-(hydroxymethyl)-L-cysteinyl]amino}-2-deoxy-alpha-D-glucopyranoside + NAD <-> S-Formylmycothiol + NADH + H+  (cytosol)
   Genes: bfa:Bfae_21860 or cax:CATYP_01440

pyruvate fermentation to acetate and lactate I
1. Pyruvate Dehydrogenase, EC 1.2.1.-, 1.2.1.M10, 1.2.4.1
   Pyruvate + NAD + CoA <-> NADH + CO2 + Acetyl-CoA  (cytosol)
   Genes: cax:CATYP_01495 or lil:LA_2115 or dru:Desru_3401 or vte:BHY08_08220 or cfk:CFRA_08520 or nsr:NS506_03143 or vmo:VMUT_1161

superpathway of cytosolic glycolysis (plants), pyruvate dehydrogenase and TCA cycle
1. 2-Oxoglutarate dehydrogenase complex, EC 1.2.1.M9, 1.2.4.2, 1.8.1.4
   NAD + CoA + 2-Oxoglutarate <-> Succinyl-CoA + NADH + CO2  (cytosol)
   Genes: cax:CATYP_01495 or lil:LA_2115 or dru:Desru_3401 or vte:BHY08_08220 or cgl:NCgl1084 or nsr:NS506_03143 or cef:CE2098

Butirosin and neomycin biosynthesis
1. FMN reductase, EC 1.5.1.-, 1.5.1.29, 1.5.1.38
   NADPH + FMN + H+ <-> NADP + FMNH2  (cytosol)
   Genes: ars:ADJ73_14235

Biosynthesis of ansamycins
1. 1-deoxy-1-imino-D-erythrose 4-phosphate synthase, EC 2.2.1.1
   Aminofructose 6-phosphate + ribose-5-phosphate <-> Iminoerythrose 4-phosphate + Sedoheptulose7-phosphate  (cytosol)
   Genes: chn:A605_07630 or apv:Apar_0129

Carbon fixation in photosynthetic organisms
1. Transketolase, Putative, EC 2.2.1.1
   D-fructose-6-phosphate + Glyceraldehyde3-phosphate <-> D-Erythrose4-phosphate + D-Xylulose5-phosphate  (cytosol)
   Genes: chn:A605_07630 or apv:Apar_0129
2. Sedoheptulose 1,7-Bisphosphate D-Glyceraldehyde-3-Phosphate-Lyase, EC 4.1.2.-, 4.1.2.13
   Glycerone-phosphate + D-Erythrose4-phosphate <-> Sedoheptulose 1,7-bisphosphate  (cytosol)
   Genes: cei:CEPID_01585

Styrene degradation
1. Acrylamidase, EC 3.5.1.4
   Acrylamide + H2O -> Acrylate + NH3  (cytosol)
   Genes: lagg:B0E33_10030 or chn:A605_13220 or vei:Veis_0353

Metabolism of xenobiotics by cytochrome P450
1. Trichloroethanol:NAD+ oxidoreductase, EC 1.1.1.1
   Chloral hydrate + NADH + H+ <-> Trichloroethanol + H2O + NAD  (cytosol)
   Genes: paed:G5B38_01195 or bln:Blon_1915 or ncl:C5F47_08205 or ret:RHE_CH00460

Naphthalene degradation
1. Alcohol:Nad+ Oxidoreductase, EC 1.1.1.1
   (2-Naphthyl)methanol + NAD <-> 2-Naphthaldehyde + NADH + H+  (cytosol)
   Genes: paed:G5B38_01195 or bln:Blon_1915 or ncl:C5F47_08205 or ret:RHE_CH00460
2. 1-Hydroxymethylnaphthalene:Nad+ Oxidoreductase, EC 1.1.1.1
   1-Naphthalenemethanol + NAD <-> 1-Naphthaldehyde + NADH + H+  (cytosol)
   Genes: paed:G5B38_01195 or bln:Blon_1915 or ncl:C5F47_08205 or ret:RHE_CH00460

Retinol metabolism
1. Retinol Dehydrogenase, EC 1.1.1.1, 1.1.1.105
   Retinol + NAD <-> Retinal + NADH + H+  (cytosol)
   Genes: paed:G5B38_01195 or bln:Blon_1915 or ncl:C5F47_08205 or ret:RHE_CH00460

Biosynthesis of siderophore group nonribosomal peptides
1. Isochorismate pyruvate-hydrolase, EC 3.3.2.1
   H2O + Isochorismate <-> 2,3-Dihydroxy-2,3-dihydrobenzoate + Pyruvate  (cytosol)
   Genes: csph:CSPHI_01670 or sde:Sde_3398
2. (2S,3S)-2,3-dihydro-2,3-dihydroxybenzoate:NAD+ oxidoreductase, EC 1.3.1.28
   NAD + 2,3-Dihydroxy-2,3-dihydrobenzoate -> 2,3-Dihydroxybenzoate + NADH + H+  (cytosol)
   Genes: cter:A606_08115

Phosphonate and phosphinate metabolism
1. acetyl-CoA:demethylphosphinothricin N-acetyltransferase, EC 2.3.1.-, 2.3.1.183
   Demethylphosphinothricin + Acetyl-CoA <-> N-Adpt + CoA + H+  (cytosol)
   Genes: sqz:FQU76_12825

molybdenum cofactor biosynthesis
1. ATP:molybdopterin adenylyltransferase, EC 2.7.7.75
   Molybdopterin + ATP <-> 5'-O-{[({[(5aR,8R,9aR)-2-amino-4-oxo-6-sulfanyl-7-sulfido-3,5,5a,8,9a,10-hexahydro-4H-pyrano[3,2-g]pteridin-8-yl]methoxy}phosphinato)oxy]phosphinato}adenosine + PPi  (cytosol)
   Genes: tts:Ththe16_0036 or rpne:NCTC8284_03738
2. Adenylyl-Molybdopterin:Molybdate Molybdate Transferase (Amp-Forming), EC 2.10.1.1
   Molybdate + 5'-O-{[({[(5aR,8R,9aR)-2-amino-4-oxo-6-sulfanyl-7-sulfido-3,5,5a,8,9a,10-hexahydro-4H-pyrano[3,2-g]pteridin-8-yl]methoxy}phosphinato)oxy]phosphinato}adenosine + H+ <-> Mo-molybdopterin + H2O + AMP  (cytosol)
   Genes: lxl:KDY119_02433 or iva:Isova_2221 or aai:AARI_04680 or chn:A605_04390

Aminoacyl-tRNA biosynthesis
1. Glu-Trna(Gln):L-Glutamine Amido-Ligase(Adp-Forming), EC 6.3.5.7
   Glu-tRNA(Gln) + H2O + ATP + L-Glutamine <-> Gln-tRNA(Gln) + ADP + Phosphate + L-Glutamate + H+  (cytosol)
   Genes: cvt:B843_05990 or cdi:DIP1089 or cdo:CDOO_06175
2. Asp-tRNA(Asn):L-glutamine amido-ligase (ADP-forming), EC 6.3.5.6
   Asn-tRNA(Asn) + ADP + Phosphate + L-Glutamate + 2 H+ <-> Asp-tRNA(Asn) + H2O + ATP + L-Glutamine  (cytosol)
   Genes: cvt:B843_05990 or cdi:DIP1089 or cdo:CDOO_06175

cyanate degradation
1. Carbonic acid hydro-lyase, EC 4.2.1.1
   H+ + H2CO3 <-> H2O + CO2  (cytosol)
   Genes: clw:CLAC_10695

gallate degradation II
1. Gallate:oxygen 3,4-oxidoreductase (decyclizing), EC 1.13.11.3
   Gallate + O2 -> 2-Pyrone-4,6-dicarboxylate + H2O + H+  (cytosol)
   Genes: rag:B739_1836

phenazine-1-carboxylate biosynthesis
1. (2S)-2-Amino-4-Deoxychorismate:L-Glutamate Aminotransferase, EC 2.6.1.86
   L-Glutamine + Chorismate <-> 2-amino-2-deoxyisochorismic acid + L-Glutamate  (cytosol)
   Genes: mste:MSTE_00260

enterobacterial common antigen biosynthesis
1. Udp-N-Acetyl-D-Glucosamine:Undecaprenyl-Phosphate N-Acetyl-D-Glucosamine Phosphotransferase, EC 2.7.8.33
   UDP-N-acetylglucosamine + Undecaprenylphosphate <-> Undecaprenyl diphospho N-acetyl-glucosamine + UMP  (cytosol)
   Genes: cfk:CFRA_06945

Inositol phosphate metabolism
1. 1D-myo-Inositol 1-phosphate phosphohydrolase, EC 3.1.3.25
   Inositol 1-phosphate + H2O -> L-Inositol + Phosphate  (cytosol)
   Genes: chn:A605_08235 or chm:B842_08485
2. 1D-myo-Inositol 4-phosphate phosphohydrolase, EC 3.1.3.25
   Inositol 4-phosphate + H2O -> Phosphate + L-Inositol  (cytosol)
   Genes: chn:A605_08235 or chm:B842_08485

Tropane, piperidine and pyridine alkaloid biosynthesis
1. (S)-2-Amino-6-Oxohexanoate Hydro-Lyase (Spontaneous), EC 1.4.1.18
   delta1-Piperideine-6-L-carboxylate + H2O + H+ <-> 2-Aminoadipate 6-semialdehyde  (cytosol)
   Genes: nsr:NS506_03769
2. L-Lysine:NAD+ 6-oxidoreductase (deaminating), EC 1.4.1.18
   H2O + NAD + L-Lysine <-> Allysine + NADH + NH3 + H+  (cytosol)
   Genes: nsr:NS506_03769

flaviolin dimer and mompain biosynthesis
1. flaviolin,NADPH:oxygen oxidoreductase, EC 1.14.21.7
   2 Flaviolin + NADPH + O2 + H+ -> 3,8'-Biflaviolin + 2 H2O + NADP  (cytosol)
   Genes: sdv:BN159_1508
2. flaviolin,NADPH:oxygen oxidoreductase, EC 1.14.21.7
   2 Flaviolin + NADPH + O2 + H+ -> 3,3'-Biflaviolin + 2 H2O + NADP  (cytosol)
   Genes: sdv:BN159_1508

Fluorobenzoate degradation
1. 5-fluoromuconolactone lactonohydrolase, EC 3.1.1.45
   5-Fluoromuconolactone + H2O <-> F- + 2 H+ + Maleylacetate  (cytosol)
   Genes: llu:AKJ09_01258
2. 4-fluoromuconolactone lactonohydrolase, EC 3.1.1.45
   4-Fluoromuconolactone + H2O <-> 2 H+ + F- + Maleylacetate  (cytosol)
   Genes: llu:AKJ09_01258

Biosynthesis of type II polyketide products
1. R09354
   Plicamycin -> 4'-keto-mithramycin + 2 H+  (cytosol)
   Genes: ag:CAK50787

Carbon fixation pathways in prokaryotes
1. Propanoyl-Coa:Nadp+ 2-Oxidoreductase, Nucleus, EC 1.3.1.-, 1.3.1.84
   NADP + Propionyl-CoA <-> NADPH + H+ + Acrylyl-CoA  (cytosol)
   Genes: vmo:VMUT_1233 or doe:DENOEST_2465

N-Glycan biosynthesis
1. GDPmannose:dolichyl-phosphate O-beta-D-mannosyltransferase, EC 2.4.1.83
   Dolichyl phosphate + H+ + GDP-mannose <-> Dolichyl phosphate D-mannose + GDP  (cytosol)
   Genes: ges:VT84_36270 or sat:SYN_02391 or actw:F7P10_16230 or caz:CARG_04680

glycerol degradation V
1. Phosphoenolpyruvate:glycerone phosphotransferase, EC 2.7.1.121
   Phosphoenolpyruvate + Glycerone -> Pyruvate + Glycerone-phosphate  (cytosol)
   Genes: cpeg:CPELA_10950

Ascorbate and aldarate metabolism
1. D-Glucuronolactone:NAD+ oxidoreductase, EC 1.2.1.3
   Glucurone + 2 H2O + NAD <-> D-Glucarate + NADH + 3 H+  (cytosol)
   Genes: sld:T261_0279

Polyketide sugar unit biosynthesis
1. S-Adenosyl-L-Methionine:Dtdp-3-Amino-3,6-Dideoxy-Alpha-D-Glucopyranose 3-N,N-Dimethyltransferase, EC 2.1.1.235
   dTDP-3-amino-3,6-dideoxy-D-glucose + 2 S-Adenosyl-L-methionine -> dTDP-D-mycaminose + 2 S-Adenosyl-homocysteine + 2 H+  (cytosol)
   Genes: mau:Micau_3984

Puromycin biosynthesis
1. rxn03942, EC 2.3.-.-
   N6,N6,O-Trimethylpuromycin-5'-phosphate + Acetyl-CoA -> N-Acetyl-N6,N6,O-tridemethylpuromycin-5'-phosphate + CoA + H+  (cytosol)
   Genes: ag:AAA64928

poly(ribitol phosphate) wall teichoic acid biosynthesis I (B. subtilis)
1. Udp-N-Acetyl-D-Mannosamine:N-Acetyl-Beta-D-Glucosaminyldiphosphoundecaprenol Beta-1,4-N-Acetylmannosaminyltransferase, EC 2.4.1.187
   UDP-N-acetyl-D-mannosamine + Undecaprenyl diphospho N-acetyl-glucosamine <-> N-Acetyl-beta-D-mannosaminyl-1,4-N-acetyl-D- glucosaminyldiphosphoundecaprenol + UDP  (cytosol)

Synthesis and degradation of ketone bodies
1. Succinyl-Coa:Acetoacetate Coa-Transferase, EC 2.8.3.5
   Acetoacetate + Succinyl-CoA <-> Succinate + Acetoacetyl-CoA  (cytosol)

iron reduction and absorption
1. RXN-9458.ce
   2 Fe2+ [extracellular] <-> 2 Fe2+ [cytosol]

archaetidylserine and archaetidylethanolamine biosynthesis
1. rxn45744_c
   16 Oxidized-ferredoxins + (2S)-2,3-bis{[(3R,7R,11R)-3,7,11,15-tetramethylhexadecyl]oxy}propyl phosphate <-> 16 Reduced-ferredoxins + 16 H+ + 2,3-Bis-O-(geranylgeranyl)glycerol 1-phosphate  (cytosol)
2. rxn46348_c, EC 1.3.1.101
   8 NAD(P)+ + (2S)-2,3-bis{[(3R,7R,11R)-3,7,11,15-tetramethylhexadecyl]oxy}propyl phosphate <-> 8 H+ + 2,3-Bis-O-(geranylgeranyl)glycerol 1-phosphate + 8 NADH-P-OR-NOP  (cytosol)

oleoresin monoterpene volatiles biosynthesis
1. (-)-Beta-Phellandrene Synthase, EC 4.2.3.52
   Geranyldiphosphate -> (-)-beta-Phellandrene + PPi + H+  (cytosol)

4-aminophenol degradation
1. benzene-1,4-diol synthase, EC 3.5.4.-
   H2O + H+ + p-Aminophenol <-> NH3 + Quinol  (cytosol)

nitrogen fixation I (ferredoxin)
1. NITROGENASE-RXN, EC 1.18.6.1
   16 H2O + 16 ATP + N2 + 8 Reduced-ferredoxins <-> 16 ADP + 16 Phosphate + 2 NH3 + 6 H+ + H2 + 8 Oxidized-ferredoxins  (cytosol)

nitrate reduction I (denitrification)
1. Trans-Rxn0-239.Cp
   Nitrite [extracellular] + Nitrate [extracellular] <-> Nitrate [cytosol] + Nitrite [cytosol]

rubber biosynthesis
1. Farnesyl Diphosphate:Isopentenyl Diphosphate Farnesyl Cistransferase, EC 2.5.1.-
   Isopentenyldiphosphate + Farnesyldiphosphate -> trans,trans,cis-Geranylgeranyl diphosphate + PPi + H+  (cytosol)

nitrite-dependent anaerobic methane oxidation
1. R09996
   2 NO <-> O2 + N2  (cytosol)

L-lysine biosynthesis I
1. Dihydrodipicolinic Acid Synthase, EC 4.2.1.52
   Pyruvate + L-Aspartate4-semialdehyde -> 2 H2O + H+ + Dihydrodipicolinate  (cytosol)

L-methionine biosynthesis IV (archaea)
1. rxn41427_c, EC 2.8.1.m
   3 H+ + H2S + L-Aspartate4-semialdehyde + 2 Reduced-ferredoxins <-> H2O + Homocysteine + 2 Oxidized-ferredoxins  (cytosol)

Bisphenol degradation
1. 4-Hydroxyphenylacetate Hydrolase, EC 3.1.1.-, 3.1.1.2
   4-Hydroxyphenylacetate + H2O <-> Acetate + Quinol  (cytosol)

Monoterpenoid biosynthesis
1. Geranyl-Diphosphate Diphosphate-Lyase [Cyclizing, (-)-Endo-Fenchol-Forming], EC 4.2.3.10
   H2O + Geranyldiphosphate <-> Fenchyl alcohol + PPi + H+  (cytosol)

hydrogen production I
1. bifurcating [FeFe] hydrogenase, EC 1.12.1.4
   NAD + 2 H2 + 2 Oxidized-ferredoxins <-> NADH + 3 H+ + 2 Reduced-ferredoxins  (cytosol)

nitrogen fixation II (flavodoxin)
1. Reduced Flavodoxin:Dinitrogen Oxidoreductase (Atp-Hydrolysing), EC 1.19.6.1
   H2O + ATP + 7 H+ + N2 + 6 Reduced-flavodoxins <-> ADP + Phosphate + 2 NH3 + 6 Oxidized-flavodoxins  (cytosol)